One subsystem of EMBL GEMs Synergistes jonesii 78 1, a genome-scale metabolic model of Synergistes jonesii 78 1: 7 reactions and 9 genes.
The model file names no subsystems; reactions are grouped by the subsystem or pathway that their identifiers have in BiGG, VMH, KEGG or MetaCyc, so a group may be only a fragment of its pathway.

1. Aconitase, EC 4.2.1.3
   Citrate ⇌ Isocitrate  (cytosol)
   Genes: EH55_RS07295

2. Aconitase (half-reaction B, Isocitrate hydro-lyase), EC 4.2.1.3
   Cis-Aconitate + H2O ⇌ Isocitrate  (cytosol)
   Genes: EH55_RS07295

3. Isocitrate dehydrogenase (NADP), EC 1.1.1.42
   Isocitrate + NADP+ ⇌ 2-Oxoglutarate + CO2 + NADPH  (cytosol)
   Genes: EH55_RS07300

4. Aconitase (half-reaction A, Citrate hydro-lyase), EC 4.2.1.3
   Citrate ⇌ Cis-Aconitate + H2O  (cytosol)
   Genes: EH55_RS07295

5. Citrate lyase, EC 4.1.3.6
   Citrate → Acetate + Oxaloacetate  (cytosol)
   Genes: (EH55_RS07310 and citF and EH55_RS07305) or (citF and EH55_RS07585 and EH55_RS07305)

6. Malate dehydrogenase, EC 1.1.1.37
   L-Malate + NAD+ ⇌ H+ + NADH + Oxaloacetate  (cytosol)
   Genes: EH55_RS05310

7. Fumarase, EC 4.2.1.2
   Fumarate + H2O ⇌ L-Malate  (cytosol)
   Genes: EH55_RS02170 and EH55_RS02175

Subsystem: Citric Acid Cycle